Organism: Bos taurus
Category: Metabolic

Reactions and transport
1. NADH + Dihydroxyacetone phosphate + Hydrogen Ion => NAD + Glycerol 3-phosphate; enzyme: Glycerol-3-phosphate dehydrogenase [NAD(+)], cytoplasmic (GPD1)
2. Nonadecanoyl-CoA + Glycerol 3-phosphate => Coenzyme A + LPA(19:0/0:0); enzyme: Dihydroxyacetone phosphate acyltransferase (GNPAT)
3. Transport: LPA(19:0/0:0) [Mitochondrial Outer Membrane] => LPA(19:0/0:0) [Endoplasmic Reticulum Membrane]
4. Nonadecanoyl-CoA + LPA(19:0/0:0) => Coenzyme A + PA(19:0/19:0); enzyme: 1-acyl-sn-glycerol-3-phosphate acyltransferase alpha (AGPAT1)
5. PA(19:0/19:0) + Water => DG(19:0/19:0/0:0) + Phosphate; enzyme: Lipin 1 (LPIN1)
6. DG(19:0/19:0/0:0) + Eicosanoyl-CoA => Coenzyme A + TG(19:0/19:0/20:0); enzyme: Diacylglycerol O-acyltransferase 1 (DGAT1)

Linked pathways
Glycolysis via Dihydroxyacetone phosphate

Proteins
Glycerol-3-phosphate dehydrogenase [NAD(+)], cytoplasmic (GPD1, Q5EA88); Dihydroxyacetone phosphate acyltransferase (GNPAT, A4IF87); Lipin 1 (LPIN1, E1BPE8); Diacylglycerol O-acyltransferase 1 (DGAT1, Q8MK44); 1-acyl-sn-glycerol-3-phosphate acyltransferase alpha (AGPAT1, Q95JH2)

Metabolites
Coenzyme A; DG(19:0/19:0/0:0); Dihydroxyacetone phosphate; Eicosanoyl-CoA; Glycerol 3-phosphate; Hydrogen Ion; LPA(19:0/0:0); NAD; NADH; Nonadecanoyl-CoA; PA(19:0/19:0); Phosphate; TG(19:0/19:0/20:0); Water

Summary
A triglyceride (TG, triacylglycerol, TAG, or triacylglyceride) is an ester derived from glycerol and three fatty acids. Triglycerides are the main constituents of body fat in humans and other animals, as well as vegetable fat. They are also present in the blood to enable the bidirectional transference of adipose fat and blood glucose from the liver, and are a major component of human skin oils (Wikipedia). De novo biosynthesis of triglycerides is also known as the phosphatidic acid pathway, and it is mainly associated with the liver and adipose tissue. All membrane-localized enzymes are coloured dark green in the image. First, dihydroxyacetone phosphate (or glycerone phosphate) from glycolysis is used by the cytosolic enzyme glycerol-3-phosphate dehydrogenase [NAD(+)] to synthesize sn-glycerol 3-phosphate. Second, the mitochondrial outer membrane enzyme glycerol-3-phosphate acyltransferase esterifies an acyl-group to the sn-1 position of sn-glycerol 3-phosphate to form 1-acyl-sn-glycerol 3-phosphate (lysophosphatidic acid or LPA). The next three steps are localized to the endoplasmic reticulum membrane. The enzyme 1-acyl-sn-glycerol-3-phosphate acyltransferase converts LPA into phosphatidic acid (1,2-diacyl-sn-glycerol 3-phosphate) by esterifying an acyl-group to the sn-2 position of the glycerol backbone. Next, magnesium-dependent phosphatidate phosphatase catalyzes the conversion of phosphatidic acid into diacylglycerol. Last, the enzyme diacylglycerol O-acyltransferase synthesizes triacylglycerol from diacylglycerol and a fatty acyl-CoA.

Pathway: De Novo Triacylglycerol Biosynthesis TG(19:0/19:0/20:0) (SMP0108262, PW109304)